AGORA2 Escherichia coli TW07793: Glycolysis/gluconeogenesis
Organism: Escherichia coli TW07793
32 reactions and 40 genes.

1. 6-phospho-beta-glucosidase (6PHBG), EC 3.2.1.86
   H2O + Salicin 6-phosphate → 2-(Hydroxymethyl)phenol + D-Glucose 6-phosphate  (cytosol)
   Genes: ECTW07793_RS19670 or ECTW07793_RS15515
   MetaNetX MNXR68225

2. alpha-D-Glucose 6-phosphate ketol-isomerase (G6PI), EC 5.3.1.9
   D-Glucose 6-phosphate ⇌ beta-D-glucose 6-phosphate  (cytosol)
   Genes: ECTW07793_RS08595
   MetaNetX MNXR69084

3. beta-D-Glucose 6-phosphate ketol-isomerase (G6PI3), EC 5.3.1.9
   beta-D-glucose 6-phosphate ⇌ D-Fructose 6-phosphate  (cytosol)
   Genes: ECTW07793_RS08595
   MetaNetX MNXR82946

4. Phosphofructokinase (PFK), EC 2.7.1.11
   ATP + D-Fructose 6-phosphate → ADP + D-Fructose 1,6-bisphosphate + H+  (cytosol)
   Genes: 869693.5.2083_23.peg or 869693.5.2512_22.peg
   MetaNetX MNXR102507

5. Fructose-Bisphosphate Aldolase (FBA), EC 4.1.2.13
   D-Fructose 1,6-bisphosphate ⇌ Dihydroxyacetone phosphate + Glyceraldehyde 3-phosphate  (cytosol)
   Genes: 869693.5.1375_4.peg or 869693.5.354_5.peg
   Rhea 14732; KEGG R01068; MetaNetX MNXR99459

6. Triose-Phosphate Isomerase (TPI), EC 5.3.1.1
   Dihydroxyacetone phosphate ⇌ Glyceraldehyde 3-phosphate  (cytosol)
   Genes: 869693.5.2515_45.peg
   KEGG R01015; MetaNetX MNXR104918

7. Glyceraldehyde-3-Phosphate Dehydrogenase (GAPD), EC 1.2.1.12, 1.2.1.59
   Glyceraldehyde 3-phosphate + NAD+ + phosphate ⇌ 3-Phospho-D-glyceroyl phosphate + H+ + NADH  (cytosol)
   Genes: 869693.5.4440_11.peg
   Rhea 10303; KEGG R01061; MetaNetX MNXR100040

8. Acylphosphatase (ACYP), EC 3.6.1.7
   3-Phospho-D-glyceroyl phosphate + H2O → 3-Phospho-D-glycerate + H+ + phosphate  (cytosol)
   Genes: ECTW07793_RS01825
   KEGG R01515; MetaNetX MNXR95410

9. Phosphoglycerate Kinase (PGK), EC 2.7.2.3
   3-Phospho-D-glycerate + ATP ⇌ 3-Phospho-D-glyceroyl phosphate + ADP  (cytosol)
   Genes: 869693.5.355_30.peg
   Rhea 14804; KEGG R01512; MetaNetX MNXR102538

10. Phosphoglycerate Mutase (PGM), EC 5.4.2.1, 5.4.2.11, 5.4.2.12
   D-Glycerate 2-phosphate ⇌ 3-Phospho-D-glycerate  (cytosol)
   Genes: 869693.5.2991_33.peg or 869693.5.3833_33.peg
   Rhea 15904; KEGG R01518; MetaNetX MNXR102547

11. Fructose-Bisphosphatase (FBP), EC 3.1.3.11
   D-Fructose 1,6-bisphosphate + H2O → D-Fructose 6-phosphate + phosphate  (cytosol)
   Genes: 869693.5.2521_10.peg or 869693.5.2859_8.peg or 869693.5.364_10.peg
   MetaNetX MNXR99465

12. Glucose-6-Phosphate Isomerase (PGI), EC 5.3.1.9
   D-Glucose 6-phosphate ⇌ D-Fructose 6-phosphate  (cytosol)
   Genes: 869693.5.2628_27.peg
   MetaNetX MNXR102535

13. phosphoglucomutase (PGMT2), EC 5.4.2.2
   beta D-Glucose 1-phosphate ⇌ beta-D-glucose 6-phosphate  (cytosol)
   Genes: ECTW07793_RS00230
   MetaNetX MNXR6562

14. Phosphoglucomutase (PGMT), EC 5.4.2.2, 5.4.2.5, 5.4.2.8
   D-Glucose 1-phosphate ⇌ D-Glucose 6-phosphate  (cytosol)
   Genes: ECTW07793_RS03205
   KEGG R08639; MetaNetX MNXR102548

15. Salicin 6 phosphate glucohydrolase (6PHBG2), EC 3.2.1.86
   H2O + Salicin 6-phosphate → 2-(Hydroxymethyl)phenol + beta-D-glucose 6-phosphate  (cytosol)
   Genes: ECTW07793_RS15515 or ECTW07793_RS19670
   MetaNetX MNXR54928

16. Arbutin 6-phosphate glucohydrolase (AB6PGH), EC 3.2.1.86
   Arbutin 6-phosphate + H2O → D-Glucose 6-phosphate + Hydroquinone  (cytosol)
   Genes: ECTW07793_RS15515 or ECTW07793_RS19670
   MetaNetX MNXR80352

17. Arbutin 6-phosphate glucohydrolase (AB6PGH2), EC 3.2.1.86
   Arbutin 6-phosphate + H2O → beta-D-glucose 6-phosphate + Hydroquinone  (cytosol)
   Genes: ECTW07793_RS15515 or ECTW07793_RS19670
   MetaNetX MNXR79708

18. Acetyl Coenzyme A Synthetase (ACS), EC 6.2.1.1
   Acetate + ATP + CoA → Acetyl-CoA + AMP + Diphosphate  (cytosol)
   Genes: ECTW07793_RS08325
   Rhea 23179; KEGG R00235; MetaNetX MNXR95413

19. pyruvate dehydrogenase (dihydrolipoamide) reversible (PDHbr), EC 2.3.1.12
   S-Acetyldihydrolipoamide + CoA ⇌ Acetyl-CoA + dihydrolipoamide  (cytosol)
   Genes: ECTW07793_RS06260
   MetaNetX MNXR55828

20. pyruvate dehydrogenase (dihydrolipoamide dehydrogenase) (PDHc), EC 1.8.1.4
   dihydrolipoamide + NAD+ → H+ + lipoamide + NADH  (cytosol)
   Genes: ECTW07793_RS06255 or ECTW07793_RS08455 or ECTW07793_RS06255 or ECTW07793_RS04765
   MetaNetX MNXR55548

21. alcohol dehydrogenase (ethanol) (ALCD2x), EC 1.1.1.1, 1.1.1.71
   Ethanol + NAD+ ⇌ Acetaldehyde + H+ + NADH  (cytosol)
   Genes: ECTW07793_RS03270 or ECTW07793_RS07315 or ECTW07793_RS12460 or ECTW07793_RS00590 or ECTW07793_RS04655 or ECTW07793_RS16290
   Rhea 25293; KEGG R00754; MetaNetX MNXR95725

22. 6-phospho-beta-glucosidase (BGLA1), EC 3.2.1.86
   6-Phospho-beta-D-glucosyl-(1,4)-D-glucose + H2O → D-Glucose 6-phosphate + D-glucose  (cytosol)
   Genes: ECTW07793_RS15515 or ECTW07793_RS19670
   MetaNetX MNXR93692

23. aldose 1-epimerase (glucose), reversible (GALM1r), EC 5.1.3.3
   beta D-glucose ⇌ D-glucose  (cytosol)
   Genes: ECTW07793_RS02850
   MetaNetX MNXR93728

24. Hexokinase (D-Glucose:ATP) (HEX1), EC 2.7.1.1, 2.7.1.2
   ATP + D-glucose → ADP + D-Glucose 6-phosphate + H+  (cytosol)
   Genes: ECTW07793_RS13285
   Rhea 17828; KEGG R00299; MetaNetX MNXR100612

25. Enolase (ENO), EC 4.2.1.11
   D-Glycerate 2-phosphate ⇌ H2O + Phosphoenolpyruvate  (cytosol)
   Genes: 869693.5.227_3.peg
   Rhea 10167; KEGG R00658; MetaNetX MNXR97932

26. Pyruvate Kinase (PYK), EC 2.7.1.40
   ADP + H+ + Phosphoenolpyruvate → ATP + Pyruvate  (cytosol)
   Genes: 869693.5.2034_36.peg or 869693.5.2199_36.peg
   Rhea 18160; KEGG R00200; MetaNetX MNXR103371

27. L-Lactate Dehydrogenase (LDH_L), EC 1.1.1.27
   L-lactate + NAD+ ⇌ H+ + NADH + Pyruvate  (cytosol)
   Genes: ECTW07793_RS16215
   Rhea 23447; KEGG R00703; MetaNetX MNXR101040

28. fructose-1-phosphate kinase (FRUK), EC 2.7.1.56
   ATP + D-Fructose 1-phosphate → ADP + D-Fructose 1,6-bisphosphate + H+  (cytosol)
   Genes: unknown gene and ECTW07793_RS14265
   MetaNetX MNXR2301

29. Glucose-1-phosphatase, irreversible (G1PPi)
   D-Glucose 1-phosphate + H2O → D-glucose + phosphate  (cytosol)
   Genes: ECTW07793_RS01670

30. glucose-1-phosphate adenylyltransferase (GLGC), EC 2.7.7.27
   ATP + D-Glucose 1-phosphate + H+ → ADP alpha-D-glucoside(2-) + Diphosphate  (cytosol)
   Genes: unknown gene and ECTW07793_RS17100
   MetaNetX MNXR33815

31. ATPD-glucose 6-phosphotransferase (HEXb), EC 2.7.1.1
   ATP + beta D-glucose → ADP + beta-D-glucose 6-phosphate + H+  (cytosol)
   Genes: ECTW07793_RS13285
   MetaNetX MNXR5673

32. Phosphofructokinase (PFK_2), EC 2.7.1.11
   ATP + D-Tagatose 6-phosphate → ADP + H+ + D-Tagatose 1,6-biphosphate  (cytosol)
   Genes: (ECTW07793_RS14265 and unknown gene) or ECTW07793_RS09225
   MetaNetX MNXR4173

Genes: ECTW07793_RS19670, ECTW07793_RS15515, ECTW07793_RS08325, ECTW07793_RS01825, ECTW07793_RS03270, ECTW07793_RS07315, ECTW07793_RS12460, ECTW07793_RS00590, ECTW07793_RS04655, ECTW07793_RS16290, 869693.5.227_3.peg, 869693.5.1375_4.peg, 869693.5.354_5.peg, 869693.5.2521_10.peg, 869693.5.2859_8.peg, 869693.5.364_10.peg, ECTW07793_RS14265, ECTW07793_RS01670, ECTW07793_RS08595, ECTW07793_RS02850, 869693.5.4440_11.peg, ECTW07793_RS17100, ECTW07793_RS13285, ECTW07793_RS16215, ECTW07793_RS06260, ECTW07793_RS06255, ECTW07793_RS08455, ECTW07793_RS04765, 869693.5.2083_23.peg, 869693.5.2512_22.peg, ECTW07793_RS09225, 869693.5.2628_27.peg, 869693.5.355_30.peg, 869693.5.2991_33.peg, 869693.5.3833_33.peg, ECTW07793_RS03205, ECTW07793_RS00230, 869693.5.2034_36.peg, 869693.5.2199_36.peg, 869693.5.2515_45.peg